A KEGG organism pathway
Organism: Methanothermobacter wolfeii (Prokaryotes > Archaea > Methanobacteriota > Methanothermobacter)
Derived from the reference map by orthology, which does not show that the pathway is active here.

Reaction sequence 1:
1. 2-Oxoglutarate + Acetyl-CoA <=> (R)-2-Hydroxybutane-1,2,4-tricarboxylate. Acetyl-CoA + H2O + 2-Oxoglutarate <=> (R)-2-Hydroxybutane-1,2,4-tricarboxylate + CoA (R00271, EC 2.3.3.14). Catalysed by methanogen homocitrate synthase: aksA (MWSIV6_0176).
2. (R)-2-Hydroxybutane-1,2,4-tricarboxylate <=> (Z)-But-1-ene-1,2,4-tricarboxylate. (R)-2-Hydroxybutane-1,2,4-tricarboxylate <=> (Z)-But-1-ene-1,2,4-tricarboxylate + H2O (R03444, EC 4.2.1.114). Catalysed by methanogen homoaconitase large subunit: hacA (MWSIV6_0177); methanogen homoaconitase small subunit: hacB (MWSIV6_1206).
3. (Z)-But-1-ene-1,2,4-tricarboxylate <=> Homoisocitrate. Homoisocitrate <=> (Z)-But-1-ene-1,2,4-tricarboxylate + H2O (R04371, EC 4.2.1.114). Catalysed by methanogen homoaconitase large subunit: hacA; methanogen homoaconitase small subunit: hacB.
- Alternative to steps 2-3: (R)-2-Hydroxybutane-1,2,4-tricarboxylate <=> Homoisocitrate (R09720, EC 4.2.1.114). Catalysed by methanogen homoaconitase large subunit: hacA; methanogen homoaconitase small subunit: hacB.
4. Homoisocitrate <=> 2-Oxoadipate. Homoisocitrate + NAD+ <=> 2-Oxoadipate + CO2 + NADH + H+ (R01934, EC 1.1.1.87). Catalysed by methanogen homoisocitrate dehydrogenase: leuB1 (MWSIV6_0600).
5. 2-Oxoadipate + Acetyl-CoA <=> (R)-(Homo)2-citrate. 2-Oxoadipate + Acetyl-CoA + H2O <=> (R)-(Homo)2-citrate + CoA (R08331, EC 2.3.3.-). Catalysed by methanogen homocitrate synthase: aksA.
6. (R)-(Homo)2-citrate <=> cis-(Homo)2-aconitate. (R)-(Homo)2-citrate <=> cis-(Homo)2-aconitate + H2O (R10392, EC 4.2.1.114). Catalysed by methanogen homoaconitase large subunit: hacA; methanogen homoaconitase small subunit: hacB.
7. cis-(Homo)2-aconitate <=> (-)-threo-Iso(homo)2-citrate. cis-(Homo)2-aconitate + H2O <=> (-)-threo-Iso(homo)2-citrate (R10393, EC 4.2.1.114). Catalysed by methanogen homoaconitase large subunit: hacA; methanogen homoaconitase small subunit: hacB.
- Alternative to steps 6-7: (R)-(Homo)2-citrate <=> (-)-threo-Iso(homo)2-citrate (R10391, EC 4.2.1.114). Catalysed by methanogen homoaconitase large subunit: hacA; methanogen homoaconitase small subunit: hacB.
8. (-)-threo-Iso(homo)2-citrate <=> 2-Oxopimelate. (-)-threo-Iso(homo)2-citrate + NAD+ <=> 2-Oxopimelate + CO2 + NADH + H+ (R08214, EC 1.1.1.-). Catalysed by methanogen homoisocitrate dehydrogenase: leuB1.
9. 2-Oxopimelate + Acetyl-CoA <=> (R)-(Homo)3-citrate. 2-Oxopimelate + Acetyl-CoA + H2O <=> (R)-(Homo)3-citrate + CoA (R08332, EC 2.3.3.-). Catalysed by methanogen homocitrate synthase: aksA.
10. (R)-(Homo)3-citrate <=> cis-(Homo)3-aconitate. (R)-(Homo)3-citrate <=> cis-(Homo)3-aconitate + H2O (R10395, EC 4.2.1.114). Catalysed by methanogen homoaconitase large subunit: hacA; methanogen homoaconitase small subunit: hacB.
11. cis-(Homo)3-aconitate <=> (-)-threo-Iso(homo)3-citrate. cis-(Homo)3-aconitate + H2O <=> (-)-threo-Iso(homo)3-citrate (R10396, EC 4.2.1.114). Catalysed by methanogen homoaconitase large subunit: hacA; methanogen homoaconitase small subunit: hacB.
- Alternative to steps 10-11: (R)-(Homo)3-citrate <=> (-)-threo-Iso(homo)3-citrate (R10394, EC 4.2.1.114). Catalysed by methanogen homoaconitase large subunit: hacA; methanogen homoaconitase small subunit: hacB.
12. (-)-threo-Iso(homo)3-citrate <=> 2-Oxosuberate. (-)-threo-Iso(homo)3-citrate + NAD+ <=> 2-Oxosuberate + CO2 + NADH + H+ (R08215, EC 1.1.1.-). Catalysed by methanogen homoisocitrate dehydrogenase: leuB1.

Reaction sequence 2:
1. CO2 <=> Formylmethanofuran. Formylmethanofuran + 2 Oxidized ferredoxin + H2O <=> Methanofuran + 2 Reduced ferredoxin + CO2 + 2 H+ (R03015, EC 1.2.7.12). Catalysed by formylmethanofuran dehydrogenase subunit A: fwdA (MWSIV6_0098); formylmethanofuran dehydrogenase subunit B: fwdB1 (MWSIV6_0100), fwdB3 (MWSIV6_1312); formylmethanofuran dehydrogenase subunit C: fwdC1 (MWSIV6_0099), fmdC (MWSIV6_1311); formylmethanofuran dehydrogenase subunit D: fwdD (MWSIV6_0097); 4Fe-4S ferredoxin: fwdE (MWSIV6_0094); 4Fe-4S ferredoxin: fwdF1 (MWSIV6_0095), fwdF3 (MWSIV6_1318); 4Fe-4S ferredoxin: fwdG (MWSIV6_0096); formylmethanofuran dehydrogenase subunit E: fmdE (MWSIV6_1310), MWSIV6_1730.
2. Formylmethanofuran <=> 5-Formyl-5,6,7,8-tetrahydromethanopterin. Formylmethanofuran + 5,6,7,8-Tetrahydromethanopterin <=> Methanofuran + 5-Formyl-5,6,7,8-tetrahydromethanopterin (R03390, EC 2.3.1.101). Catalysed by formylmethanofuran--tetrahydromethanopterin N-formyltransferase: ehaS (MWSIV6_0792), ftr (MWSIV6_1651).
3. 5-Formyl-5,6,7,8-tetrahydromethanopterin <=> 5,10-Methenyltetrahydromethanopterin. 5,10-Methenyltetrahydromethanopterin + H2O <=> 5-Formyl-5,6,7,8-tetrahydromethanopterin + H+ (R03464, EC 3.5.4.27). Catalysed by methenyltetrahydromethanopterin cyclohydrolase: mch (MWSIV6_1147).
4. 5,10-Methenyltetrahydromethanopterin => 5,10-Methylenetetrahydromethanopterin. 5,10-Methylenetetrahydromethanopterin + Coenzyme F420 + H+ <=> 5,10-Methenyltetrahydromethanopterin + Reduced coenzyme F420 (R04456, EC 1.5.98.1). Catalysed by methylenetetrahydromethanopterin dehydrogenase: mtd (MWSIV6_0005). Alternatively: 5,10-Methenyltetrahydromethanopterin + Hydrogen <=> 5,10-Methylenetetrahydromethanopterin + H+ (R04455, EC 1.12.98.2). Catalysed by 5,10-methenyltetrahydromethanopterin hydrogenase: hmd (MWSIV6_1534).
5. 5,10-Methylenetetrahydromethanopterin <=> 5-Methyl-5,6,7,8-tetrahydromethanopterin. 5,10-Methylenetetrahydromethanopterin + Reduced coenzyme F420 <=> 5-Methyl-5,6,7,8-tetrahydromethanopterin + Coenzyme F420 (R04464, EC 1.5.98.2). Catalysed by 5,10-methylenetetrahydromethanopterin reductase: mer (MWSIV6_0292).
6. 5-Methyl-5,6,7,8-tetrahydromethanopterin + Coenzyme M => 2-(Methylthio)ethanesulfonate. 5-Methyl-5,6,7,8-tetrahydromethanopterin + Coenzyme M + 2 Sodium cation(side 1) <=> 5,6,7,8-Tetrahydromethanopterin + 2-(Methylthio)ethanesulfonate + 2 Sodium cation(side 2) (R04347, EC 7.2.1.4). Catalysed by tetrahydromethanopterin S-methyltransferase subunit A: mtrA2 (MWSIV6_1448), mtrA1 (MWSIV6_1551); tetrahydromethanopterin S-methyltransferase subunit B: mtrB (MWSIV6_1552); tetrahydromethanopterin S-methyltransferase subunit C: mtrC (MWSIV6_1553); tetrahydromethanopterin S-methyltransferase subunit D: mtrD (MWSIV6_1554); tetrahydromethanopterin S-methyltransferase subunit E: mtrE (MWSIV6_1555); tetrahydromethanopterin S-methyltransferase subunit F: mtrF (MWSIV6_1550); tetrahydromethanopterin S-methyltransferase subunit G: mtrG (MWSIV6_1549); tetrahydromethanopterin S-methyltransferase subunit H: mtrH (MWSIV6_1548).
7. 2-(Methylthio)ethanesulfonate + Coenzyme B <=> Methane + Coenzyme M 7-mercaptoheptanoylthreonine-phosphate heterodisulfide. Coenzyme B + 2-(Methylthio)ethanesulfonate <=> Coenzyme M 7-mercaptoheptanoylthreonine-phosphate heterodisulfide + Methane (R04541, EC 2.8.4.1). Catalysed by methyl-coenzyme M reductase alpha subunit: mrtA (MWSIV6_1521), mcrA (MWSIV6_1556); methyl-coenzyme M reductase beta subunit: mrtB (MWSIV6_1524), mcrB (MWSIV6_1560); methyl-coenzyme M reductase gamma subunit: mrtG (MWSIV6_1522), mcrG (MWSIV6_1557).
8. Coenzyme M 7-mercaptoheptanoylthreonine-phosphate heterodisulfide <=> Coenzyme B + Coenzyme M. Coenzyme B + Coenzyme M + 2 Oxidized ferredoxin <=> Coenzyme M 7-mercaptoheptanoylthreonine-phosphate heterodisulfide + 2 Reduced ferredoxin + 2 H+ (R11931, EC 1.8.7.3). Catalysed by heterodisulfide reductase subunit A2: hdrA (MWSIV6_1762); heterodisulfide reductase subunit B2: hdrB (MWSIV6_0410); heterodisulfide reductase subunit C2: hdrC (MWSIV6_0409). Alternatively: Coenzyme B + Coenzyme M + 2 Coenzyme F420 + 2 Reduced ferredoxin + 2 H+ <=> Coenzyme M 7-mercaptoheptanoylthreonine-phosphate heterodisulfide + 2 Reduced coenzyme F420 + 2 Oxidized ferredoxin (R11928, EC 1.8.98.4). Catalysed by heterodisulfide reductase subunit A2: hdrA; heterodisulfide reductase subunit B2: hdrB; heterodisulfide reductase subunit C2: hdrC. Alternatively: Coenzyme B + Coenzyme M + 2 Reduced ferredoxin + 2 H+ <=> Coenzyme M 7-mercaptoheptanoylthreonine-phosphate heterodisulfide + 2 Oxidized ferredoxin + 2 Hydrogen (R11943, EC 1.8.98.5). Catalysed by heterodisulfide reductase subunit A2: hdrA; heterodisulfide reductase subunit B2: hdrB; heterodisulfide reductase subunit C2: hdrC; F420-non-reducing hydrogenase large subunit: mvhA (MWSIV6_1526); F420-non-reducing hydrogenase iron-sulfur subunit: mvhD (MWSIV6_1528), vhcD (MWSIV6_1530); F420-non-reducing hydrogenase small subunit: mvhG (MWSIV6_1527). Alternatively: Coenzyme B + Coenzyme M + 2 Reduced ferredoxin + 2 CO2 + 2 H+ <=> Coenzyme M 7-mercaptoheptanoylthreonine-phosphate heterodisulfide + 2 Oxidized ferredoxin + 2 Formate (R11944, EC 1.8.98.6). Catalysed by formate dehydrogenase (coenzyme F420) beta subunit: fdhB1 (MWSIV6_0698), fdhB3 (MWSIV6_1531); heterodisulfide reductase subunit A2: hdrA; heterodisulfide reductase subunit B2: hdrB; heterodisulfide reductase subunit C2: hdrC; F420-non-reducing hydrogenase iron-sulfur subunit: mvhD, vhcD; formate dehydrogenase (coenzyme F420) alpha subunit: fdhA5 (MWSIV6_0697), MWSIV6_1532.

Reaction sequence 3 (genes listed for only part of it):
1. Acetate <=> Acetyl phosphate. Reaction R00315. No gene is listed for this step.
2. Acetyl phosphate <=> Acetyl-CoA. Reaction R00230. No gene is listed for this step.
- Alternative to steps 1-2: Acetate <=> Acetyl-CoA. ATP + Acetate + CoA <=> AMP + Diphosphate + Acetyl-CoA (R00235, EC 6.2.1.1). Catalysed by acetyl-CoA synthetase: acsA1 (MWSIV6_0149), acsA5 (MWSIV6_0629), Acsm3 (MWSIV6_1078).
3. Acetyl-CoA <=> 5-Methyl-5,6,7,8-tetrahydromethanopterin. Acetyl-CoA + 5,6,7,8-Tetrahydromethanopterin <=> CoA + 5-Methyl-5,6,7,8-tetrahydromethanopterin + CO (R09096). Catalysed by acetyl-CoA decarbonylase/synthase, CODH/ACS complex subunit beta: cdhC (MWSIV6_0251); acetyl-CoA decarbonylase/synthase, CODH/ACS complex subunit delta: cdhD (MWSIV6_0253); acetyl-CoA decarbonylase/synthase, CODH/ACS complex subunit gamma: cdhE (MWSIV6_0254).
4. 5-Methyl-5,6,7,8-tetrahydromethanopterin + Coenzyme M => 2-(Methylthio)ethanesulfonate. Reaction R04347 (mtrA2, mtrA1, mtrB, mtrC, mtrD, mtrE, mtrF, mtrG, mtrH), as in step 6 of reaction sequence 2.
5. 2-(Methylthio)ethanesulfonate + Coenzyme B <=> Methane + Coenzyme M 7-mercaptoheptanoylthreonine-phosphate heterodisulfide. Reaction R04541 (mrtA, mcrA, mrtB, mcrB, mrtG, mcrG), as in step 7 of reaction sequence 2.
6. Coenzyme M 7-mercaptoheptanoylthreonine-phosphate heterodisulfide <=> Coenzyme B + Coenzyme M. Reaction R11931 (hdrA, hdrB, hdrC), as in step 8 of reaction sequence 2. Alternatively: Reaction R11928 (hdrA, hdrB, hdrC), as in step 8 of reaction sequence 2. Alternatively: Reaction R11943 (hdrA, hdrB, hdrC, mvhA, mvhD, vhcD, mvhG), as in step 8 of reaction sequence 2. Alternatively: Reaction R11944 (fdhB1, fdhB3, hdrA, hdrB, hdrC, mvhD, vhcD, fdhA5, MWSIV6_1532), as in step 8 of reaction sequence 2.

Reaction sequence 4:
1. Acetyl-CoA <=> Pyruvate. 2 Reduced ferredoxin + Acetyl-CoA + CO2 + 2 H+ <=> 2 Oxidized ferredoxin + Pyruvate + CoA (R01196, EC 1.2.7.1, 1.2.7.11). Catalysed by pyruvate ferredoxin oxidoreductase alpha subunit: porA (MWSIV6_0279); pyruvate ferredoxin oxidoreductase beta subunit: porB (MWSIV6_0278); pyruvate ferredoxin oxidoreductase delta subunit: porD (MWSIV6_0280); pyruvate ferredoxin oxidoreductase gamma subunit: porC (MWSIV6_0281); 2-oxoglutarate/2-oxoacid ferredoxin oxidoreductase subunit alpha: korA1 (MWSIV6_0901), korA3 (MWSIV6_1419); 2-oxoglutarate/2-oxoacid ferredoxin oxidoreductase subunit beta: korB1 (MWSIV6_0902), korB3 (MWSIV6_1420).
2. Pyruvate <=> Oxaloacetate. ATP + Pyruvate + HCO3- <=> ADP + Orthophosphate + Oxaloacetate (R00344, EC 6.4.1.1). Catalysed by pyruvate carboxylase subunit A: pycA (MWSIV6_0452); pyruvate carboxylase subunit B: pycB (MWSIV6_1499).
3. Oxaloacetate <=> (S)-Malate. (S)-Malate + NAD+ <=> Oxaloacetate + NADH + H+ (R00342, EC 1.1.1.37). Catalysed by malate dehydrogenase: mdh (MWSIV6_0603).
4. (S)-Malate <=> Fumarate. (S)-Malate <=> Fumarate + H2O (R01082, EC 4.2.1.2). Catalysed by fumarate hydratase subunit alpha: MWSIV6_0275, MWSIV6_1353; fumarate hydratase subunit beta: MWSIV6_0445, MWSIV6_1507.
5. Fumarate <=> Succinate. Fumarate + Coenzyme M + Coenzyme B <=> Succinate + Coenzyme M 7-mercaptoheptanoylthreonine-phosphate heterodisulfide (R10660, EC 1.3.4.1). Catalysed by fumarate reductase (CoM/CoB) subunit A: tfrA (MWSIV6_0043); fumarate reductase (CoM/CoB) subunit B: tfrB (MWSIV6_0381).
6. Succinate <=> Succinyl-CoA. ATP + Succinate + CoA <=> ADP + Orthophosphate + Succinyl-CoA (R00405, EC 6.2.1.5). Catalysed by succinyl-CoA synthetase alpha subunit: sucD (MWSIV6_0927); succinyl-CoA synthetase beta subunit: sucC (MWSIV6_1422).
7. Succinyl-CoA <=> 2-Oxoglutarate. 2 Reduced ferredoxin + Succinyl-CoA + CO2 + 2 H+ <=> 2 Oxidized ferredoxin + 2-Oxoglutarate + CoA (R01197, EC 1.2.7.11, 1.2.7.3). Catalysed by 2-oxoglutarate/2-oxoacid ferredoxin oxidoreductase subunit alpha: korA1, korA3; 2-oxoglutarate/2-oxoacid ferredoxin oxidoreductase subunit beta: korB1, korB3; 2-oxoglutarate ferredoxin oxidoreductase subunit delta: MWSIV6_1418; 2-oxoglutarate ferredoxin oxidoreductase subunit gamma: korC (MWSIV6_1421).

Reaction sequence 5:
1. 5-Amino-6-(1-D-ribitylamino)uracil <=> 5-Amino-5-(4-hydroxybenzyl)-6-(D-ribitylimino)-5,6-dihydrouracil. 5-Amino-6-(1-D-ribitylamino)uracil + L-Tyrosine + S-Adenosyl-L-methionine <=> 5-Amino-5-(4-hydroxybenzyl)-6-(D-ribitylimino)-5,6-dihydrouracil + Iminoglycine + L-Methionine + 5'-Deoxyadenosine (R12161, EC 2.5.1.147). Catalysed by 5-amino-6-(D-ribitylamino)uracil---L-tyrosine 4-hydroxyphenyl transferase: cofH (MWSIV6_1196).
2. 5-Amino-5-(4-hydroxybenzyl)-6-(D-ribitylimino)-5,6-dihydrouracil <=> 7,8-Didemethyl-8-hydroxy-5-deazariboflavin. 5-Amino-5-(4-hydroxybenzyl)-6-(D-ribitylimino)-5,6-dihydrouracil + S-Adenosyl-L-methionine <=> 7,8-Didemethyl-8-hydroxy-5-deazariboflavin + Ammonia + L-Methionine + 5'-Deoxyadenosine (R12162, EC 4.3.1.32). Catalysed by 7,8-didemethyl-8-hydroxy-5-deazariboflavin synthase: cofG (MWSIV6_1591).
3. New starting compound: (2S)-2-Phospholactate <=> (2S)-Lactyl-2-diphospho-5'-guanosine. (2S)-2-Phospholactate + GTP <=> (2S)-Lactyl-2-diphospho-5'-guanosine + Diphosphate (R09397, EC 2.7.7.68). Catalysed by 2-phospho-L-lactate/phosphoenolpyruvate guanylyltransferase: cofC (MWSIV6_0981).
4. (2S)-Lactyl-2-diphospho-5'-guanosine + 7,8-Didemethyl-8-hydroxy-5-deazariboflavin <=> Coenzyme F420-0. 7,8-Didemethyl-8-hydroxy-5-deazariboflavin + (2S)-Lactyl-2-diphospho-5'-guanosine <=> Coenzyme F420-0 + GMP (R09398, EC 2.7.8.28). Catalysed by LPPG:FO 2-phospho-L-lactate transferase: cofD (MWSIV6_1404).
5. Coenzyme F420-0 <=> Coenzyme F420-1. Coenzyme F420-0 + GTP + L-Glutamate <=> Coenzyme F420-1 + GDP + Orthophosphate (R09399, EC 6.3.2.31). Catalysed by coenzyme F420-0:L-glutamate ligase / coenzyme F420-1:gamma-L-glutamate ligase: cofE (MWSIV6_1405).
6. Coenzyme F420-1 <=> Coenzyme F420. Coenzyme F420-1 + GTP + L-Glutamate <=> Coenzyme F420 + GDP + Orthophosphate (R09400, EC 6.3.2.34). Catalysed by coenzyme F420-0:L-glutamate ligase / coenzyme F420-1:gamma-L-glutamate ligase: cofE.

Reaction sequence 6 (genes listed for only part of it):
1. Phosphoenolpyruvate <=> (2R)-O-Phospho-3-sulfolactate. (2R)-O-Phospho-3-sulfolactate <=> Sulfite + Phosphoenolpyruvate (R07476, EC 4.4.1.19). Catalysed by phosphosulfolactate synthase: comA (MWSIV6_0212).
2. (2R)-O-Phospho-3-sulfolactate <=> (2R)-3-Sulfolactate. (2R)-O-Phospho-3-sulfolactate + H2O <=> (2R)-3-Sulfolactate + Orthophosphate (R05789, EC 3.1.3.71). Catalysed by 2-phosphosulfolactate phosphatase: comB (MWSIV6_1574).
3. (2R)-3-Sulfolactate <=> 3-Sulfopyruvate. (2R)-3-Sulfolactate + NAD+ <=> 3-Sulfopyruvate + NADH + H+ (R07136, EC 1.1.1.337, 1.1.1.37). Catalysed by malate dehydrogenase: mdh; L-2-hydroxycarboxylate dehydrogenase (NAD+): comC (MWSIV6_1598).
4. 3-Sulfopyruvate <=> Sulfoacetaldehyde. 3-Sulfopyruvate <=> Sulfoacetaldehyde + CO2 (R05774, EC 4.1.1.79). Catalysed by sulfopyruvate decarboxylase subunit alpha: comD (MWSIV6_1599); sulfopyruvate decarboxylase subunit beta: comE (MWSIV6_1600).
5. Sulfoacetaldehyde <=> Coenzyme M. Reaction R09153. No gene is listed for this step.

Reaction sequence 7:
1. CO2 <=> CO. CO + H2O + 2 Oxidized ferredoxin <=> CO2 + 2 Reduced ferredoxin + 2 H+ (R07157, EC 1.2.7.4). Catalysed by anaerobic carbon-monoxide dehydrogenase, CODH/ACS complex subunit alpha: cdhA1 (MWSIV6_0249), cdhA3 (MWSIV6_0986); anaerobic carbon-monoxide dehydrogenase, CODH/ACS complex subunit epsilon: cdhB_1 (MWSIV6_0250), cdhB_3 (MWSIV6_0989); anaerobic carbon-monoxide dehydrogenase iron sulfur subunit: MWSIV6_0276, MWSIV6_0277, MWSIV6_0985.
2. CO <=> Acetyl-CoA. Reaction R09096 (cdhC, cdhD, cdhE), as in step 3 of reaction sequence 3. Alternatively: Acetyl-CoA + Tetrahydrosarcinapterin <=> CoA + 5-Methyl-H4SPT + CO (R10219). Catalysed by acetyl-CoA decarbonylase/synthase, CODH/ACS complex subunit beta: cdhC; acetyl-CoA decarbonylase/synthase, CODH/ACS complex subunit delta: cdhD; acetyl-CoA decarbonylase/synthase, CODH/ACS complex subunit gamma: cdhE.

Reaction sequence 8:
1. D-Fructose 6-phosphate <=> D-arabino-Hex-3-ulose 6-phosphate. D-arabino-Hex-3-ulose 6-phosphate <=> D-Fructose 6-phosphate (R05339, EC 5.3.1.27). Catalysed by 6-phospho-3-hexuloisomerase: MWSIV6_0086, MWSIV6_0661.
2. D-arabino-Hex-3-ulose 6-phosphate <=> D-Ribulose 5-phosphate. D-Ribulose 5-phosphate + Formaldehyde <=> D-arabino-Hex-3-ulose 6-phosphate (R05338, EC 4.1.2.43). Catalysed by 3-hexulose-6-phosphate synthase: hpsA (MWSIV6_1262); bifunctional enzyme Fae/Hps: fae-hps (MWSIV6_0011).
3. D-Ribulose 5-phosphate <=> D-Ribose 5-phosphate. D-Ribose 5-phosphate <=> D-Ribulose 5-phosphate (R01056, EC 5.3.1.6). Catalysed by ribose 5-phosphate isomerase A: rpiA (MWSIV6_0976).

Reaction sequence 9 (genes listed for only part of it):
1. Acetyl-CoA <=> Pyruvate. Reaction R01196 (porA, porB, porD, porC, korA1, korA3, korB1, korB3), as in step 1 of reaction sequence 4.
2. Pyruvate <=> Phosphoenolpyruvate. ATP + Pyruvate + H2O <=> AMP + Phosphoenolpyruvate + Orthophosphate (R00199, EC 2.7.9.2). Catalysed by pyruvate, water dikinase: ppsA1 (MWSIV6_0843), ppsA3 (MWSIV6_1509).
3. Phosphoenolpyruvate <=> Oxaloacetate. Orthophosphate + Oxaloacetate <=> H2O + Phosphoenolpyruvate + CO2 (R00345, EC 4.1.1.31). Catalysed by phosphoenolpyruvate carboxylase: ppcA (MWSIV6_1332).
- Alternative to steps 2-3: Pyruvate <=> Oxaloacetate. Reaction R00344 (pycA, pycB), as in step 2 of reaction sequence 4.
4. Oxaloacetate <=> (S)-Malate. Reaction R00342 (mdh), as in step 3 of reaction sequence 4.
5. (S)-Malate <=> Fumarate. Reaction R01082 (MWSIV6_0275, MWSIV6_1353, MWSIV6_0445, MWSIV6_1507), as in step 4 of reaction sequence 4.
6. Fumarate <=> Succinate. Reaction R02164 or R00402. No gene is listed for this step.
7. Succinate <=> Succinyl-CoA. Reaction R00405 (sucD, sucC), as in step 6 of reaction sequence 4.
8. Succinyl-CoA <=> 2-Oxoglutarate. Reaction R01197 (korA1, korA3, korB1, korB3, MWSIV6_1418, korC), as in step 7 of reaction sequence 4.
9. 2-Oxoglutarate <=> Isocitrate. Reaction R00267. No gene is listed for this step.
10. Isocitrate <=> cis-Aconitate. Reaction R01900. No gene is listed for this step.
11. cis-Aconitate <=> Citrate. Reaction R01325. No gene is listed for this step.
12. Citrate <=> (3S)-Citryl-CoA. Reaction R01322. No gene is listed for this step.
13. (3S)-Citryl-CoA <=> Oxaloacetate + Acetyl-CoA. Reaction R00354. No gene is listed for this step.

Reaction sequence 10 (genes listed for only part of it):
1. Sirohydrochlorin <=> Nickel-sirohydrochlorin. Sirohydrochlorin + Nickel(2+) <=> Nickel-sirohydrochlorin + 2 H+ (R11626, EC 4.99.1.11). Catalysed by sirohydrochlorin cobalto/nickelchelatase: cbiX (MWSIV6_1777).
2. Nickel-sirohydrochlorin <=> Nickel-sirohydrochlorin a,c-diamide. Reaction R11627. No gene is listed for this step.
3. Nickel-sirohydrochlorin a,c-diamide <=> 15,17(3)-Seco-F430-17(3)-acid. ATP + Nickel-sirohydrochlorin a,c-diamide + 3 Reduced acceptor + H2O <=> ADP + Orthophosphate + 15,17(3)-Seco-F430-17(3)-acid + 3 Acceptor (R11628, EC 6.3.3.7). Catalysed by Ni-sirohydrochlorin a,c-diamide reductive cyclase subunit CfbC: nifH2 (MWSIV6_1015); Ni-sirohydrochlorin a,c-diamide reductive cyclase subunit CfbD: MWSIV6_0061.
4. 15,17(3)-Seco-F430-17(3)-acid <=> Coenzyme F430. 15,17(3)-Seco-F430-17(3)-acid + ATP <=> Coenzyme F430 + ADP + Orthophosphate (R11629, EC 6.4.1.9). Catalysed by coenzyme F430 synthetase: MWSIV6_1247.

Further reactions:
- Acetoacetyl-CoA <=> Acetyl-CoA. 2 Acetyl-CoA <=> CoA + Acetoacetyl-CoA (R00238, EC 2.3.1.9). Catalysed by acetyl-CoA C-acetyltransferase: MWSIV6_1169.
- 2-Hydroxymuconate <=> gamma-Oxalocrotonate (R03966, EC 5.3.2.6). Catalysed by 4-oxalocrotonate tautomerase: pptA (MWSIV6_0152).
- 2-Hydroxy-5-methyl-cis,cis-muconate <=> 2-Oxo-5-methyl-cis-muconate (R05389, EC 5.3.2.6). Catalysed by 4-oxalocrotonate tautomerase: pptA.
- 3-Phospho-D-glycerate <=> 3-Phospho-D-glyceroyl phosphate. ATP + 3-Phospho-D-glycerate <=> ADP + 3-Phospho-D-glyceroyl phosphate (R01512, EC 2.7.2.3). Catalysed by phosphoglycerate kinase: pgk (MWSIV6_1428).
- 3-Phospho-D-glyceroyl phosphate <=> D-Glyceraldehyde 3-phosphate. D-Glyceraldehyde 3-phosphate + Orthophosphate + NAD+ <=> 3-Phospho-D-glyceroyl phosphate + NADH + H+ (R01061, EC 1.2.1.59). Catalysed by glyceraldehyde-3-phosphate dehydrogenase (NAD(P)+) (phosphorylating): gap (MWSIV6_1395).
- 3-Phospho-D-glyceroyl phosphate <=> D-Glyceraldehyde 3-phosphate. D-Glyceraldehyde 3-phosphate + Orthophosphate + NADP+ <=> 3-Phospho-D-glyceroyl phosphate + NADPH + H+ (R01063, EC 1.2.1.59). Catalysed by glyceraldehyde-3-phosphate dehydrogenase (NAD(P)+) (phosphorylating): gap.
- D-Glyceraldehyde 3-phosphate <=> Glycerone phosphate (R01015, EC 5.3.1.1). Catalysed by triosephosphate isomerase (TIM): tpiA (MWSIV6_1427).
- D-Glyceraldehyde 3-phosphate + Glycerone phosphate <=> D-Fructose 1,6-bisphosphate. D-Fructose 1,6-bisphosphate <=> Glycerone phosphate + D-Glyceraldehyde 3-phosphate (R01068, EC 4.1.2.13). Catalysed by fructose 1,6-bisphosphate aldolase/phosphatase: MWSIV6_0224; fructose-bisphosphate aldolase / 2-amino-3,7-dideoxy-D-threo-hept-6-ulosonate synthase: aroA' (MWSIV6_0939).
- D-Fructose 1,6-bisphosphate <=> D-Fructose 6-phosphate. D-Fructose 1,6-bisphosphate + H2O <=> D-Fructose 6-phosphate + Orthophosphate (R00762, EC 3.1.3.11). Catalysed by fructose 1,6-bisphosphate aldolase/phosphatase: MWSIV6_0224.
- Glycine <=> L-Serine. 5,10-Methylenetetrahydrofolate + Glycine + H2O <=> Tetrahydrofolate + L-Serine (R00945, EC 2.1.2.1). Catalysed by glycine hydroxymethyltransferase: glyA (MWSIV6_1761).
- 2-Phospho-D-glycerate <=> Phosphoenolpyruvate. 2-Phospho-D-glycerate <=> Phosphoenolpyruvate + H2O (R00658, EC 4.2.1.11). Catalysed by enolase 1/2/3: eno (MWSIV6_0497).
- Phenylacetic acid <=> Phenylacetyl-CoA. ATP + Phenylacetic acid + CoA <=> AMP + Diphosphate + Phenylacetyl-CoA (R02539, EC 6.2.1.30). Catalysed by phenylacetate-CoA ligase: paaK1 (MWSIV6_0385), paaK3 (MWSIV6_0575).
- CO2 <=> Formate. CO2 + Hydrogen <=> Formate (R12754, EC 1.17.98.5). Catalysed by formate dehydrogenase (hydrogenase) / hydrogen-dependent carbon dioxide reductase: fdhA3 (MWSIV6_0093).
- Acetyl-CoA + Tetrahydrofolate <=> CO + 5-Methyltetrahydrofolate. Tetrahydrofolate + Acetyl-CoA <=> 5-Methyltetrahydrofolate + CoA + CO (R10243, EC 2.1.1.258, 2.3.1.169). Catalysed by acetyl-CoA decarbonylase/synthase, CODH/ACS complex subunit delta: cdhD; acetyl-CoA decarbonylase/synthase, CODH/ACS complex subunit gamma: cdhE.
- L-Aspartate <=> 4-Phospho-L-aspartate. ATP + L-Aspartate <=> ADP + 4-Phospho-L-aspartate (R00480, EC 2.7.2.4). Catalysed by aspartate kinase: lysC (MWSIV6_1179).
- 4-Phospho-L-aspartate <=> L-Aspartate 4-semialdehyde. L-Aspartate 4-semialdehyde + Orthophosphate + NADP+ <=> 4-Phospho-L-aspartate + NADPH + H+ (R02291, EC 1.2.1.11). Catalysed by aspartate-semialdehyde dehydrogenase: asd_1 (MWSIV6_1176).
- Acetylene <=> Ethylene. Acetylene + Reduced ferredoxin + 2 H+ + ATP + H2O <=> Ethylene + Oxidized ferredoxin + ADP + Orthophosphate (R05496, EC 1.18.6.1). Catalysed by nitrogenase iron protein NifH: nifH (MWSIV6_0101); nitrogenase molybdenum-iron protein beta chain: nifK1 (MWSIV6_0107).
- Phosphoenolpyruvate <=> Enolpyruvoyl-2-diphospho-5'-guanosine. Phosphoenolpyruvate + GTP <=> Enolpyruvoyl-2-diphospho-5'-guanosine + Diphosphate (R12646, EC 2.7.7.105). Catalysed by 2-phospho-L-lactate/phosphoenolpyruvate guanylyltransferase: cofC.
- Enolpyruvoyl-2-diphospho-5'-guanosine + 7,8-Didemethyl-8-hydroxy-5-deazariboflavin <=> Dehydro coenzyme F420-0. Enolpyruvoyl-2-diphospho-5'-guanosine + 7,8-Didemethyl-8-hydroxy-5-deazariboflavin <=> GMP + Dehydro coenzyme F420-0 (R12648, EC 2.7.8.28). Catalysed by LPPG:FO 2-phospho-L-lactate transferase: cofD.
- Pyruvate <=> Acetyl-CoA. Pyruvate + CoA + NAD+ <=> Acetyl-CoA + CO2 + NADH + H+ (R00209, EC 1.2.1.104). Catalysed by dihydrolipoyl dehydrogenase: dldH (MWSIV6_0191).
- 2-Oxoglutarate <=> Succinyl-CoA. 2-Oxoglutarate + CoA + NAD+ <=> Succinyl-CoA + CO2 + NADH + H+ (R08549, EC 1.2.1.105). Catalysed by dihydrolipoyl dehydrogenase: dldH.
- L-Glutamate <=> L-Glutamyl-tRNA(Glu). tRNA(Glu) + L-Glutamate + ATP <=> L-Glutamyl-tRNA(Glu) + Diphosphate + AMP (R05578, EC 6.1.1.17). Catalysed by glutamyl-tRNA synthetase: gltX (MWSIV6_0505).
- L-Glutamyl-tRNA(Glu) <=> (S)-4-Amino-5-oxopentanoate. L-Glutamyl-tRNA(Glu) + NADPH + H+ <=> (S)-4-Amino-5-oxopentanoate + tRNA(Glu) + NADP+ (R04109, EC 1.2.1.70). Catalysed by glutamyl-tRNA reductase: hemA (MWSIV6_1398).
- (S)-4-Amino-5-oxopentanoate <=> 5-Aminolevulinate. 5-Aminolevulinate <=> (S)-4-Amino-5-oxopentanoate (R02272, EC 5.4.3.8). Catalysed by glutamate-1-semialdehyde 2,1-aminomutase: hemL (MWSIV6_0640).
- 5-Aminolevulinate <=> Porphobilinogen. 2 5-Aminolevulinate <=> Porphobilinogen + 2 H2O (R00036, EC 4.2.1.24). Catalysed by porphobilinogen synthase: hemB (MWSIV6_1118).
- Porphobilinogen <=> Hydroxymethylbilane. 4 Porphobilinogen + H2O <=> Hydroxymethylbilane + 4 Ammonia (R00084, EC 2.5.1.61). Catalysed by hydroxymethylbilane synthase: hemC (MWSIV6_1248).
- Hydroxymethylbilane <=> Uroporphyrinogen III. Hydroxymethylbilane <=> Uroporphyrinogen III + H2O (R03165, EC 4.2.1.75). Catalysed by uroporphyrinogen-III synthase: hemD (MWSIV6_0580).
- Uroporphyrinogen III <=> Precorrin 2. 2 S-Adenosyl-L-methionine + Uroporphyrinogen III <=> 2 S-Adenosyl-L-homocysteine + Precorrin 2 (R03194, EC 2.1.1.107). Catalysed by uroporphyrin-III C-methyltransferase: cobA (MWSIV6_0581).
- 3-Phospho-D-glycerate <=> 3-Phosphonooxypyruvate. 3-Phospho-D-glycerate + NAD+ <=> 3-Phosphonooxypyruvate + NADH + H+ (R01513, EC 1.1.1.95). Catalysed by D-3-phosphoglycerate dehydrogenase / 2-oxoglutarate reductase: serA (MWSIV6_1359).
- D-Ribose 5-phosphate <=> 5-Phospho-alpha-D-ribose 1-diphosphate. ATP + D-Ribose 5-phosphate <=> AMP + 5-Phospho-alpha-D-ribose 1-diphosphate (R01049, EC 2.7.6.1). Catalysed by ribose-phosphate pyrophosphokinase: prs (MWSIV6_1158).
- L-Serine <=> 5,10-Methylenetetrahydromethanopterin. L-Serine + 5,6,7,8-Tetrahydromethanopterin <=> 5,10-Methylenetetrahydromethanopterin + Glycine + H2O (R09099, EC 2.1.2.1). Catalysed by glycine hydroxymethyltransferase: glyA.
- 2-Phospho-D-glycerate <=> 3-Phospho-D-glycerate (R01518, EC 5.4.2.12). Catalysed by 2,3-bisphosphoglycerate-independent phosphoglycerate mutase: apgM (MWSIV6_0135), apgM2 (MWSIV6_0803).
- 4-Hydroxybenzoate <=> Phenol. 4-Hydroxybenzoate <=> Phenol + CO2 (R01238, EC 4.1.1.61). Catalysed by flavin prenyltransferase: ubiX (MWSIV6_0562).
- Formate <=> CO2. Formate + Coenzyme F420 <=> CO2 + Reduced coenzyme F420 (R10797, EC 1.17.98.3). Catalysed by formate dehydrogenase (coenzyme F420) beta subunit: fdhB1, fdhB3; formate dehydrogenase (coenzyme F420) alpha subunit: fdhA5, MWSIV6_1532.
- Formylmethanofuran <=> Formate. Formylmethanofuran + H2O <=> Formate + Methanofuran (R08060, EC 1.2.7.12). Catalysed by formylmethanofuran dehydrogenase subunit A: fwdA; formylmethanofuran dehydrogenase subunit B: fwdB1, fwdB3; formylmethanofuran dehydrogenase subunit C: fwdC1, fmdC; formylmethanofuran dehydrogenase subunit D: fwdD; 4Fe-4S ferredoxin: fwdE; 4Fe-4S ferredoxin: fwdF1, fwdF3; 4Fe-4S ferredoxin: fwdG; formylmethanofuran dehydrogenase subunit E: fmdE, MWSIV6_1730.
- Links Coenzyme M + 5-Methyl-H4SPT and 2-(Methylthio)ethanesulfonate + Tetrahydrosarcinapterin. 5-Methyl-H4SPT + Coenzyme M + 2 Sodium cation(side 1) <=> Tetrahydrosarcinapterin + 2-(Methylthio)ethanesulfonate + 2 Sodium cation(side 2) (R12291, EC 7.2.1.4). Catalysed by tetrahydromethanopterin S-methyltransferase subunit A: mtrA2, mtrA1; tetrahydromethanopterin S-methyltransferase subunit B: mtrB; tetrahydromethanopterin S-methyltransferase subunit C: mtrC; tetrahydromethanopterin S-methyltransferase subunit D: mtrD; tetrahydromethanopterin S-methyltransferase subunit E: mtrE; tetrahydromethanopterin S-methyltransferase subunit F: mtrF; tetrahydromethanopterin S-methyltransferase subunit G: mtrG; tetrahydromethanopterin S-methyltransferase subunit H: mtrH.
- Formaldehyde <=> 5,10-Methylenetetrahydromethanopterin. 5,6,7,8-Tetrahydromethanopterin + Formaldehyde <=> 5,10-Methylenetetrahydromethanopterin + H2O (R08058, EC 4.2.1.147). Catalysed by bifunctional enzyme Fae/Hps: fae-hps.
- Methylamine <=> N-Methyl-L-glutamate. Methylamine + L-Glutamate <=> Ammonia + N-Methyl-L-glutamate (R01586, EC 2.1.1.21). Catalysed by methylamine---glutamate N-methyltransferase subunit A: MWSIV6_0605; methylamine---glutamate N-methyltransferase subunit B: glxC (MWSIV6_0606); methylamine---glutamate N-methyltransferase subunit C: gltB (MWSIV6_0205), glxD3 (MWSIV6_0608).
- Coenzyme F420 <=> Reduced coenzyme F420. Coenzyme F420 + Hydrogen <=> Reduced coenzyme F420 (R03025, EC 1.12.98.1). Catalysed by coenzyme F420 hydrogenase subunit alpha: frhA (MWSIV6_1689); coenzyme F420 hydrogenase subunit beta: frhB1 (MWSIV6_0607), frhB3 (MWSIV6_0735), frhB5 (MWSIV6_1686); coenzyme F420 hydrogenase subunit delta: frhD (MWSIV6_1688); coenzyme F420 hydrogenase subunit gamma: frhG (MWSIV6_1687).
- L-Aspartate 4-semialdehyde <=> (2S,4S)-4-Hydroxy-2,3,4,5-tetrahydrodipicolinate. L-Aspartate 4-semialdehyde + Pyruvate <=> (2S,4S)-4-Hydroxy-2,3,4,5-tetrahydrodipicolinate + H2O (R10147, EC 4.3.3.7). Catalysed by 4-hydroxy-tetrahydrodipicolinate synthase: dapA (MWSIV6_1178).
- Ammonia <=> L-Glutamine. ATP + L-Glutamate + Ammonia <=> ADP + Orthophosphate + L-Glutamine (R00253, EC 6.3.1.2). Catalysed by glutamine synthetase: glnA (MWSIV6_0116).
- Nitrogen <=> Ammonia. 16 ATP + Nitrogen + 8 Reduced ferredoxin + 8 H+ + 16 H2O <=> 16 Orthophosphate + 16 ADP + 8 Oxidized ferredoxin + 2 Ammonia + Hydrogen (R05185, EC 1.18.6.1). Catalysed by nitrogenase iron protein NifH: nifH; nitrogenase molybdenum-iron protein beta chain: nifK1.
- Thiosulfate <=> Sulfite. Thiosulfate + Cyanide ion <=> Sulfite + Thiocyanate (R01931, EC 2.8.1.1). Catalysed by thiosulfate/3-mercaptopyruvate sulfurtransferase: MWSIV6_0996.
- D-Glucose 1-phosphate <=> UDP-glucose. UTP + D-Glucose 1-phosphate <=> Diphosphate + UDP-glucose (R00289, EC 2.7.7.9). Catalysed by UTP--glucose-1-phosphate uridylyltransferase: gtaB (MWSIV6_1008).
- O-Phospho-L-serine <=> L-Serine. O-Phospho-L-serine + H2O <=> L-Serine + Orthophosphate (R00582, EC 3.1.3.3). Catalysed by phosphoserine phosphatase: serB (MWSIV6_0172).
- D-Fructose 1-phosphate <=> Glycerone phosphate. D-Fructose 1-phosphate <=> Glycerone phosphate + D-Glyceraldehyde (R02568, EC 4.1.2.13). Catalysed by fructose 1,6-bisphosphate aldolase/phosphatase: MWSIV6_0224; fructose-bisphosphate aldolase / 2-amino-3,7-dideoxy-D-threo-hept-6-ulosonate synthase: aroA'.
- D-Glucose 1-phosphate <=> alpha-D-Glucose 6-phosphate (R00959, EC 5.4.2.2). Catalysed by phosphomannomutase / phosphoglucomutase: glmM (MWSIV6_0128), glmM_3 (MWSIV6_0299).
- O-Phospho-L-homoserine <=> L-Threonine. O-Phospho-L-homoserine + H2O <=> L-Threonine + Orthophosphate (R01466, EC 4.2.3.1). Catalysed by threonine synthase: thrC (MWSIV6_0669).
- L-Homoserine <=> L-Aspartate 4-semialdehyde. L-Homoserine + NAD+ <=> L-Aspartate 4-semialdehyde + NADH + H+ (R01773, EC 1.1.1.3). Catalysed by homoserine dehydrogenase: hom1 (MWSIV6_0802), hom3 (MWSIV6_1624).
- L-Homoserine <=> L-Aspartate 4-semialdehyde. L-Homoserine + NADP+ <=> L-Aspartate 4-semialdehyde + NADPH + H+ (R01775, EC 1.1.1.3). Catalysed by homoserine dehydrogenase: hom1, hom3.
- L-Homoserine <=> O-Succinyl-L-homoserine. Succinyl-CoA + L-Homoserine <=> CoA + O-Succinyl-L-homoserine (R01777, EC 2.3.1.46). Catalysed by homoserine O-acetyltransferase/O-succinyltransferase: metX (MWSIV6_0353).
- (S)-Lactaldehyde <=> (S)-Lactate. (S)-Lactaldehyde + NAD+ + H2O <=> (S)-Lactate + NADH + H+ (R01446, EC 1.2.1.22). Catalysed by lactaldehyde dehydrogenase: MWSIV6_1367.
- LL-2,6-Diaminoheptanedioate <=> meso-2,6-Diaminoheptanedioate (R02735, EC 5.1.1.7). Catalysed by diaminopimelate epimerase: dapF (MWSIV6_1719).
- meso-2,6-Diaminoheptanedioate <=> L-Lysine. meso-2,6-Diaminoheptanedioate <=> L-Lysine + CO2 (R00451, EC 4.1.1.20). Catalysed by diaminopimelate decarboxylase: lysA (MWSIV6_1720).
- L-Fuculose 1-phosphate <=> (S)-Lactaldehyde + Glycerone phosphate. L-Fuculose 1-phosphate <=> Glycerone phosphate + (S)-Lactaldehyde (R02262, EC 4.1.2.17). Catalysed by L-fuculose-phosphate aldolase: fucA (MWSIV6_1786).
- 2-Carboxy-2,5-dihydro-5-oxofuran-2-acetate <=> 2-Oxo-2,3-dihydrofuran-5-acetate. 2-Carboxy-2,5-dihydro-5-oxofuran-2-acetate <=> 2-Oxo-2,3-dihydrofuran-5-acetate + CO2 (R03470, EC 4.1.1.44). Catalysed by 4-carboxymuconolactone decarboxylase: pcaC (MWSIV6_0646).
- 2,3,4,5-Tetrahydrodipicolinate <=> (2S,4S)-4-Hydroxy-2,3,4,5-tetrahydrodipicolinate. 2,3,4,5-Tetrahydrodipicolinate + NAD+ + H2O <=> (2S,4S)-4-Hydroxy-2,3,4,5-tetrahydrodipicolinate + NADH + H+ (R04198, EC 1.17.1.8). Catalysed by 4-hydroxy-tetrahydrodipicolinate reductase: dapB (MWSIV6_1177).
- 2,3,4,5-Tetrahydrodipicolinate <=> (2S,4S)-4-Hydroxy-2,3,4,5-tetrahydrodipicolinate. 2,3,4,5-Tetrahydrodipicolinate + NADP+ + H2O <=> (2S,4S)-4-Hydroxy-2,3,4,5-tetrahydrodipicolinate + NADPH + H+ (R04199, EC 1.17.1.8). Catalysed by 4-hydroxy-tetrahydrodipicolinate reductase: dapB.
- N-Succinyl-LL-2,6-diaminoheptanedioate <=> N-Succinyl-2-L-amino-6-oxoheptanedioate. N-Succinyl-LL-2,6-diaminoheptanedioate + 2-Oxoglutarate <=> N-Succinyl-2-L-amino-6-oxoheptanedioate + L-Glutamate (R04475, EC 2.6.1.17). Catalysed by acetylornithine/N-succinyldiaminopimelate aminotransferase: argD (MWSIV6_1722).
- 2,4-Diamino-6-nitrotoluene <=> 2,4-Diamino-6-hydroxylaminotoluene (R08034, EC 1.2.7.1). Catalysed by pyruvate ferredoxin oxidoreductase alpha subunit: porA; pyruvate ferredoxin oxidoreductase beta subunit: porB; pyruvate ferredoxin oxidoreductase delta subunit: porD; pyruvate ferredoxin oxidoreductase gamma subunit: porC; anaerobic carbon-monoxide dehydrogenase iron sulfur subunit: MWSIV6_0276, MWSIV6_0277, MWSIV6_0985.

Other genes on the map:
- MWSIV6_0566: putative ABC transporter ATP-binding protein MJ1662 [K00400]
- MWSIV6_1401: putative ABC transporter ATP-binding protein MJ1242 [K00400]
- mcrC (MWSIV6_1558): Methyl-coenzyme M reductase I operon protein C [K03421]
- mrtD (MWSIV6_1523): Methyl-coenzyme M reductase II operon protein D [K03422]
- mcrD (MWSIV6_1559): Methyl-coenzyme M reductase I operon protein D [K03422]

This pathway is Microbial metabolism in diverse environments - Methanothermobacter wolfeii.
KEGG pathway mwo01120
Class: Pathway map

Modules complete in this genome:
- Coenzyme M biosynthesis (M00358)
- Methanogenesis, acetate => methane (M00357)
- F420 biosynthesis, archaea (M00378)
- Incomplete reductive citrate cycle, acetyl-CoA => oxoglutarate (M00620)
- Acetyl-CoA pathway, CO2 => acetyl-CoA (M00422)
- 2-Oxocarboxylic acid chain extension, 2-oxoglutarate => 2-oxoadipate => 2-oxopimelate => 2-oxosuberate (M00608)
- Methanogenesis, CO2 => methane (M00567)
- Pentose phosphate pathway, archaea, fructose-6P => ribose-5P (M00580)
- CAM (Crassulacean acid metabolism), dark (M00168)
